Propanoate metabolism in an organism or community that the file does not name
Subsystem of FNED7-bin-6_model_KBase_model (celawson87/reverseEcology), a genome-scale metabolic model of an organism or community that the file does not name. It holds 7 reactions and 5 genes.
The model file names no subsystems; reactions are grouped by the subsystem or pathway that their identifiers have in BiGG, VMH, KEGG or MetaCyc, so a group may be only a fragment of its pathway.

1. (S)-2-Methyl-3-oxopropanoyl-CoA:pyruvate carboxyltransferase, EC 2.1.3.1
   Pyruvate + D-methylmalonyl-CoA ⇌ Oxaloacetate + Propionyl-CoA  (cytosol_0)
   Genes: FNED7-bin-6.genome.CDS.2502

2. Malonyl CoA pyruvate carboxytransferase, EC 2.1.3.1
   Pyruvate + Malonyl-CoA ⇌ Acetyl-CoA + Oxaloacetate  (cytosol_0)
   Genes: FNED7-bin-6.genome.CDS.2502

3. Propanoate:CoA ligase (ADP-forming), EC 6.2.1.13
   ATP + CoA + Propionate ⇌ ADP + Phosphate + Propionyl-CoA  (cytosol_0)
   Genes: FNED7-bin-6.genome.CDS.2366

4. 3 oxopropanoate NADP oxidoreductase CoA malonylating, EC 1.2.1.-, 1.2.1.18, 1.2.1.75
   NADP + CoA + 3-Oxopropanoate ⇌ NADPH + H+ + Malonyl-CoA  (cytosol_0)
   Genes: FNED7-bin-6.genome.CDS.2353

5. ATP propanoate adenylyltransferase, EC 6.2.1.1, 6.2.1.17
   PPi + Propionyladenylate → ATP + Propionate  (cytosol_0)
   Genes: FNED7-bin-6.genome.CDS.2366

6. Propionyladenylate CoA propionyltransferase, EC 6.2.1.1, 6.2.1.17
   CoA + Propionyladenylate → AMP + H+ + Propionyl-CoA  (cytosol_0)
   Genes: FNED7-bin-6.genome.CDS.2366

7. 2-Hydroxybutyrate:NAD+ oxidoreductase, EC 1.1.1.27
   NAD + 2-Hydroxybutyrate ⇌ NADH + H+ + 2-Oxobutyrate  (cytosol_0)
   Genes: FNED7-bin-6.genome.CDS.2188 or FNED7-bin-6.genome.CDS.2189